One subsystem of 1432052.3 (emmamglass/ProbioticsAndWomensHealth), a genome-scale metabolic model of Eisenbergiella tayi: 43 reactions.
The model file names no subsystems; reactions are grouped by the subsystem or pathway that their identifiers have in BiGG, VMH, KEGG or MetaCyc, so a group may be only a fragment of its pathway.

reaction | equation | compartment | EC | gene rule | PMID
TRANS-RXN-227.cm | Citrulline [extracellular] <-> Citrulline [cytosol] | several | - | - | -
Trans-Rxnbwi-115362.Ce.Maizeexp.Val_Val | L-Valine [extracellular] <-> L-Valine [cytosol] | several | - | - | -
Sulfite Reductase (methylmenaquinone) | Sulfite [extracellular] + 3 methymenaquinol 7 [extracellular] <-> 3 methylmenaquinone 7 [cytosol] + 3 H2O [cytosol] + H2S [cytosol] | several | - | - | -
Tetrathionate Reductase | Tetrathionate [extracellular] + methymenaquinol 7 [extracellular] <-> 2 H2S2O3 [cytosol] + methylmenaquinone 7 [cytosol] | several | - | - | -
Cotransport of L-phenylalanine and H+ | 2 L-Phenylalanine [extracellular] + 2 H+ [extracellular] <-> 2 L-Phenylalanine [cytosol] + 2 H+ [cytosol] | several | - | - | -
Biotin ABC transporter | H2O [extracellular] + BIOT [extracellular] + ATP [cytosol] -> ADP [cytosol] + Phosphate [cytosol] + H+ [cytosol] + BIOT [cytosol] | several | - | - | -
Rxnbwi-115367.Ce | Co2+ [extracellular] + H2O [extracellular] + ATP [cytosol] <-> ADP [cytosol] + Phosphate [cytosol] + H+ [cytosol] + Co2+ [cytosol] | several | - | - | -
Cotransport of L-leucine and H+ | 2 L-Leucine [extracellular] + 2 H+ [extracellular] <-> 2 H+ [cytosol] + 2 L-Leucine [cytosol] | several | - | - | -
Choline Transport Via Abc System | Choline [extracellular] + H2O [extracellular] + ATP [cytosol] -> ADP [cytosol] + Phosphate [cytosol] + H+ [cytosol] + Choline [cytosol] | several | - | - | -
guanosine transport via diffusion (extracellular to periplasm) | Guanosine [extracellular] <-> Guanosine [cytosol] | several | - | - | -
Cotransport of L-methionine and H+ | 2 L-Methionine [extracellular] + 2 H+ [extracellular] <-> 2 L-Methionine [cytosol] + 2 H+ [cytosol] | several | - | - | -
deoxycytidine transport via diffusion (extracellular to periplasm) | Deoxycytidine [extracellular] <-> Deoxycytidine [cytosol] | several | - | - | -
Chloride/Proton Antiport | 2 Cl- [extracellular] + H+ [extracellular] <-> H+ [cytosol] + 2 Cl- [cytosol] | several | - | - | -
magnesium transport in/out via permease (no H+) | Mg [extracellular] <-> Mg [cytosol] | several | 1.A.35.-.- | - | -
inosine transport via diffusion (extracellular to periplasm) | Inosine [extracellular] <-> Inosine [cytosol] | several | - | - | -
sulfate transport via sodium symport | Sulfate [extracellular] + 2 Na+ [extracellular] <-> Sulfate [cytosol] + 2 Na+ [cytosol] | several | - | - | -
Light_rxn_1 | 2 NADPH [cytosol] + O2 [cytosol] + 14 H+ [cytosol] -> 2 H2O [extracellular] + 2 NADP [cytosol] + 12 H+ [extracellular] | several | - | - | -
ATP phosphohydrolase (polar-amino-acid-importing) | H2O [extracellular] + ATP [cytosol] + L-Tyrosine [extracellular] -> ADP [cytosol] + Phosphate [cytosol] + H+ [cytosol] + L-Tyrosine [cytosol] | several | 3.6.3.21 | - | -
Thiamine Transport Via Abc System | Thiamin [extracellular] + H2O [extracellular] + ATP [cytosol] -> ADP [cytosol] + Phosphate [cytosol] + H+ [cytosol] + Thiamin [cytosol] | several | 7.6.2.p | - | -
sulfate transport exchange via proton symport | H+ [extracellular] + Sulfite [extracellular] <-> H+ [cytosol] + Sulfite [cytosol] | several | - | - | -
MAN6P transport in/out via proton symport | D-mannose-6-phosphate [extracellular] + H+ [extracellular] <-> H+ [cytosol] + D-mannose-6-phosphate [cytosol] | several | - | - | -
Mannose-6-phosphate transport via phosphate antiport (periplasm) | 2 Phosphate [extracellular] + D-mannose-6-phosphate [extracellular] <-> 2 Phosphate [cytosol] + D-mannose-6-phosphate [cytosol] | several | - | - | -
Nicotinamide Transport | Nicotinamide [extracellular] <-> Nicotinamide [cytosol] | several | - | - | -
calcium efflux  via ABC system | H2O [extracellular] + ATP [cytosol] + Ca2+ [extracellular] <-> ADP [cytosol] + Phosphate [cytosol] + Ca2+ [cytosol] + H+ [cytosol] | several | 3.6.3.-, 3.6.3.8, 7.2.2.h | - | -
Folate Transport (Plasma Membrane) | Folate [extracellular] <-> Folate [cytosol] | several | - | - | -
adenosine transport via diffusion (extracellular to periplasm) | Adenosine [extracellular] <-> Adenosine [cytosol] | several | - | - | -
Riboflavin permease | Riboflavin [extracellular] <-> Riboflavin [cytosol] | several | - | - | -
L-proline transport via diffusion (extracellular to periplasm) | L-Proline [extracellular] <-> L-Proline [cytosol] | several | - | - | -
tryptophan uptake | L-Tryptophan [extracellular] <-> L-Tryptophan [cytosol] | several | - | - | -
Vitamin B6 Transport (Plasma Membrane) | Pyridoxol [extracellular] <-> Pyridoxol [cytosol] | several | - | - | -
Abc-Type Manganese Permease Complex | Mn2+ [extracellular] + H2O [extracellular] + ATP [cytosol] <-> Mn2+ [cytosol] + ADP [cytosol] + Phosphate [cytosol] + H+ [cytosol] | several | 3.6.3.35, 3.A.1.15.-, 7.2.2.c | - | -
JM_Cre_733 | Oxaloacetate [extracellular] + H+ [extracellular] + Citrate [extracellular] <-> Oxaloacetate [cytosol] + H+ [cytosol] + Citrate [cytosol] | several | - | - | -
sodium independent glutamine/arginine exchange | L-Arginine [extracellular] + L-Glutamine [extracellular] <-> L-Arginine [cytosol] + L-Glutamine [cytosol] | several | - | - | -
Cotransport of L-glycine and H+ | 2 Glycine [extracellular] + 2 H+ [extracellular] <-> 2 Glycine [cytosol] + 2 H+ [cytosol] | several | - | - | -
L-Lysine Transport Out Via Proton Antiport Reversible | L-Lysine [extracellular] + H+ [extracellular] <-> L-Lysine [cytosol] + H+ [cytosol] | several | - | - | -
Cotransport of L-histidine and H+ | 2 H+ [extracellular] + 2 L-Histidine [extracellular] <-> 2 H+ [cytosol] + 2 L-Histidine [cytosol] | several | - | - | -
Trans-Rxnbwi-115637.Ce.Maizeexp.Thr_Thr | H+ [extracellular] + L-Threonine [extracellular] <-> H+ [cytosol] + L-Threonine [cytosol] | several | - | - | -
aspartate-glutamate peroxisomal shuttle | L-Glutamate [extracellular] + L-Aspartate [extracellular] <-> L-Glutamate [cytosol] + L-Aspartate [cytosol] | several | - | - | -
Cotransport of L-cysteine and H+ | 2 H+ [extracellular] + 2 L-Cysteine [extracellular] <-> 2 H+ [cytosol] + 2 L-Cysteine [cytosol] | several | - | - | -
Cotransport of L-alanine and H+ | 2 L-Alanine [extracellular] + 2 H+ [extracellular] <-> 2 L-Alanine [cytosol] + 2 H+ [cytosol] | several | - | - | -
L-Isoleucine Transport In Via Sodium Symport | L-Isoleucine [extracellular] + Na+ [extracellular] <-> L-Isoleucine [cytosol] + Na+ [cytosol] | several | - | - | -
Cotransport of L-serine and H+ | 2 L-Serine [extracellular] + 2 H+ [extracellular] <-> 2 L-Serine [cytosol] + 2 H+ [cytosol] | several | - | - | -
Trans-Rxnbwi-115362.Ce.Maizeexp.Asn_Asn | L-Asparagine [extracellular] <-> L-Asparagine [cytosol] | several | - | - | -

Subsystem: Transport